# De Novo Triacylglycerol Biosynthesis TG(20:4(5Z,8Z,11Z,14Z)/18:3(9Z,12Z,15Z)/22:2(13Z,16Z)) (PW175149)

Organism: Rattus norvegicus
Category: Metabolic
Propagated by homology from PW025791

## Description
A triglyceride (TG, triacylglycerol, TAG, or triacylglyceride) is an ester derived from glycerol and three fatty acids. Triglycerides are the main constituents of body fat in humans and other animals, as well as vegetable fat. They are also present in the blood to enable the bidirectional transference of adipose fat and blood glucose from the liver, and are a major component of human skin oils. (Wikipedia) De novo biosynthesis of triglycerides is also known as the phosphatidic acid pathway, and it is mainly associated with the liver and adipose tissue. All membrane-localized enzymes are coloured dark green in the image. First, dihydroxyacetone phosphate (or glycerone phosphate) from glycolysis is used by the cytosolic enzyme glycerol-3-phosphate dehydrogenase [NAD(+)] to synthesize sn-glycerol 3-phosphate. Second, the mitochondrial outer membrane enzyme glycerol-3-phosphate acyltransferase esterifies an acyl-group to the sn-1 position of sn-glycerol 3-phosphate to form 1-acyl-sn-glycerol 3-phosphate (lysophosphatidic acid or LPA). The next three steps are localized to the endoplasmic reticulum membrane. The enzyme 1-acyl-sn-glycerol-3-phosphate acyltransferase converts LPA into phosphatidic acid (1,2-diacyl-sn-glycerol 3-phosphate) by esterifying an acyl-group to the sn-2 position of the glycerol backbone. Next, magnesium-dependent phosphatidate phosphatase catalyzes the conversion of phosphatidic acid into diacylglycerol. Last, the enzyme diacylglycerol O-acyltransferase synthesizes triacylglycerol from diacylglycerol and a fatty acyl-CoA.

## Reactions among these elements
1. Dihydroxyacetone phosphate + NADH => Glycerol 3-phosphate + NAD; enzyme: Glycerol-3-phosphate dehydrogenase [NAD(+)], cytoplasmic
2. Arachidonyl-CoA + Glycerol 3-phosphate => Coenzyme A + LysoPA(20:4(5Z,8Z,11Z,14Z)/0:0); enzyme: Glycerol-3-phosphate acyltransferase (Gpat2)
3. LysoPA(20:4(5Z,8Z,11Z,14Z)/0:0) + α-Linolenoyl-CoA => Coenzyme A + PA(20:4(5Z,8Z,11Z,14Z)/18:3(9Z,12Z,15Z)); enzyme: 1-Acyl-sn-glycerol-3-phosphate acyltransferase
4. PA(20:4(5Z,8Z,11Z,14Z)/18:3(9Z,12Z,15Z)) + Water => DG(20:4(5Z,8Z,11Z,14Z)/18:3(9Z,12Z,15Z)/0:0) + Phosphate; enzyme: Phosphatidate phosphatase
5. DG(20:4(5Z,8Z,11Z,14Z)/18:3(9Z,12Z,15Z)/0:0) + Docosadienoyl-CoA => TG(20:4(5Z,8Z,11Z,14Z)/18:3(9Z,12Z,15Z)/22:2(13Z,16Z)) + Coenzyme A; enzyme: Diacylglycerol O-acyltransferase

## Proteins
Glycerol-3-phosphate dehydrogenase [NAD(+)], cytoplasmic (Gpd1, Q5I0F4)

## Metabolites
Arachidonyl-CoA; Coenzyme A; DG(20:4(5Z,8Z,11Z,14Z)/18:3(9Z,12Z,15Z)/0:0); Dihydroxyacetone phosphate; Docosadienoyl-CoA; Glycerol 3-phosphate; Hydrogen Ion; LysoPA(20:4(5Z,8Z,11Z,14Z)/0:0); NAD; NADH; PA(20:4(5Z,8Z,11Z,14Z)/18:3(9Z,12Z,15Z)); Phosphate; TG(20:4(5Z,8Z,11Z,14Z)/18:3(9Z,12Z,15Z)/22:2(13Z,16Z)); Water; α-Linolenoyl-CoA